Phenylalanine metabolism in Streptococcus mutans TCI 249
Subsystem of AGORA2 Streptococcus mutans TCI 249, a genome-scale metabolic model of Streptococcus mutans TCI 249, version 2.01. It holds 12 reactions and 21 genes.

- D-Erythrose 4-phosphate + H2O + Phosphoenolpyruvate → 2-Dehydro-3-deoxy-D-arabino-heptonate 7-phosphate + phosphate in the cytosol. 3-deoxy-D-arabino-heptulosonate 7-phosphate synthetase (EC 4.1.2.15), encoded by (KAS_RS0108125 or KAS_RS0108135) and unknown genes.
- 2-Dehydro-3-deoxy-D-arabino-heptonate 7-phosphate → 3-Dehydroquinate + phosphate in the cytosol. 3-dehydroquinate synthase (EC 4.2.3.4), encoded by aroB [WP_002267405.1] or KAS_RS0103520.
- 3-Dehydroquinate → 3-Dehydroshikimate + H2O in the cytosol. 3-dehydroquinate dehydratase, irreversible (EC 4.2.1.10), encoded by KAS_RS0103510.
- 3-Dehydroshikimate + H+ + NADPH ⇌ NADP+ + Shikimate in the cytosol. shikimate dehydrogenase (EC 1.1.1.25), encoded by KAS_RS0103515 or WP_002271131.1.
- ATP + Shikimate → ADP + H+ + Shikimate 5-phosphate in the cytosol. shikimate kinase (EC 2.7.1.71), encoded by KAS_RS0103545 or I6L88_RS05300 [WP_002264792.1].
- Phosphoenolpyruvate + Shikimate 5-phosphate ⇌ 5-O-(1-Carboxyvinyl)-3-phosphoshikimate + phosphate in the cytosol. 3-phosphoshikimate 1-carboxyvinyltransferase (EC 2.5.1.19), encoded by KAS_RS0103540.
- 5-O-(1-Carboxyvinyl)-3-phosphoshikimate → chorismate + phosphate in the cytosol. chorismate synthase (EC 4.2.3.5), encoded by KAS_RS0103525 or WP_002264796.1.
- chorismate → Prephenate in the cytosol. chorismate mutase (EC 5.4.99.5), encoded by WP_002262050.1 or I6L88_RS03090 [WP_002263155.1].
- L-Arogenate + Oxaloacetate ⇌ L-aspartate + Prephenate in the cytosol. L-arogenate:2-oxoglutarate aminotransferase (EC 2.6.1.57), encoded by KAS_RS0100140.
- H+ + Prephenate → CO2 + H2O + keto-phenylpyruvate in the cytosol. prephenate dehydratase (EC 4.2.1.51), encoded by KAS_RS0103550 or pheA [WP_002264791.1].
- 2-Oxoglutarate + L-phenylalanine ⇌ L-glutamate + keto-phenylpyruvate in the cytosol. Phenylalanine Transaminase (EC 2.6.1.1, 2.6.1.42, 2.6.1.5, 2.6.1.57, 2.6.1.58, 2.6.1.9), encoded by KAS_RS0100140 or (unknown gene and (WP_002263171.1 or KAS_RS0105765)).
- H+ + L-phenylalanine → CO2 + 2-phenylethanamine in the cytosol. L-Phenylalanine Carboxy-Lyase (EC 4.1.1.28, 4.1.1.53), encoded by KAS_RS0103235 or WP_002274006.1.

Genes: WP_002262050.1, I6L88_RS03090, KAS_RS0103525, WP_002264796.1, KAS_RS0108125, KAS_RS0108135, aroB, KAS_RS0103520, KAS_RS0103510, KAS_RS0100140, WP_002263171.1, KAS_RS0105765, KAS_RS0103235, WP_002274006.1, KAS_RS0103550, pheA, KAS_RS0103540, KAS_RS0103515, WP_002271131.1, KAS_RS0103545, I6L88_RS05300